Transport, Vacuolar in Komagataella phaffii GS115
Subsystem of modelPP_Hemoglobin (edkerk/pcSecYeastSpecies), a genome-scale metabolic model of Komagataella phaffii GS115. It holds 5 reactions.
The model file names no subsystems; reactions are grouped by the subsystem or pathway that their identifiers have in BiGG, VMH, KEGG or MetaCyc, so a group may be only a fragment of its pathway.

1. CO2 vacuolar transport (CO2tv)
   CO2 [cytoplasm] <-> CO2 [vacuole]

2. glucose transport, vacuolar (GLCtv)
   D-Glucose [cytoplasm] <-> D-Glucose [vacuole]

3. H2O transport, vacuolar (H2Otv)
   H2O [cytoplasm] <-> H2O [vacuole]

4. trehalose vacuolar transport via proton symport (TREt2v)
   H+ [cytoplasm] + Trehalose [cytoplasm] <-> Trehalose [vacuole] + H+ [vacuole]

5. Glycogen vacuolar 'transport' via autophagy (GLCNtv)
   Glycogen [cytoplasm] -> Glycogen [vacuole]